One subsystem of modelKMX_Glucoseoxidase (edkerk/pcSecYeastSpecies), a genome-scale metabolic model of an organism or community that the file does not name: 21477 reactions and 269 genes (part 85 of 103).
The model file names no subsystems; reactions are grouped by the subsystem or pathway that their identifiers have in BiGG, VMH, KEGG or MetaCyc, so a group may be only a fragment of its pathway.

reaction | equation | compartment | EC | gene rule | PMID
active diffusion: L-proline [c]=>[e] | ATP [cytoplasm] + H2O [cytoplasm] + L-proline [cytoplasm] => H+ [cytoplasm] + ADP [cytoplasm] + phosphate [cytoplasm] + L-proline [extracellular] | several | - | KLMA_40244 | -
active diffusion: L-proline [e]=>[c] | ATP [cytoplasm] + H2O [cytoplasm] + L-proline [extracellular] => H+ [cytoplasm] + ADP [cytoplasm] + phosphate [cytoplasm] + L-proline [cytoplasm] | several | - | KLMA_40245 | -
active diffusion: L-proline [c]=>[e] | ATP [cytoplasm] + H2O [cytoplasm] + L-proline [cytoplasm] => H+ [cytoplasm] + ADP [cytoplasm] + phosphate [cytoplasm] + L-proline [extracellular] | several | - | KLMA_40245 | -
active diffusion: L-proline [e]=>[c] | ATP [cytoplasm] + H2O [cytoplasm] + L-proline [extracellular] => H+ [cytoplasm] + ADP [cytoplasm] + phosphate [cytoplasm] + L-proline [cytoplasm] | several | - | KLMA_10653 | -
active diffusion: L-proline [c]=>[e] | ATP [cytoplasm] + H2O [cytoplasm] + L-proline [cytoplasm] => H+ [cytoplasm] + ADP [cytoplasm] + phosphate [cytoplasm] + L-proline [extracellular] | several | - | KLMA_10653 | -
symport: H+, L-proline [e]<=>[c] | H+ [extracellular] + L-proline [extracellular] => H+ [cytoplasm] + L-proline [cytoplasm] | several | - | KLMA_20258 | -
symport: H+, L-proline [e]<=>[c] | H+ [cytoplasm] + L-proline [cytoplasm] => H+ [extracellular] + L-proline [extracellular] | several | - | KLMA_20258 | -
symport: H+, L-proline [e]<=>[c] | H+ [extracellular] + L-proline [extracellular] => H+ [cytoplasm] + L-proline [cytoplasm] | several | - | KLMA_60073 | -
symport: H+, L-proline [e]<=>[c] | H+ [cytoplasm] + L-proline [cytoplasm] => H+ [extracellular] + L-proline [extracellular] | several | - | KLMA_60073 | -
symport: H+, L-proline [e]=>[c] | H+ [extracellular] + L-proline [extracellular] => H+ [cytoplasm] + L-proline [cytoplasm] | several | - | KLMA_50040 | -
antiport: H+ vs L-proline [e]<=>[c] | H+ [extracellular] + L-proline [cytoplasm] => H+ [cytoplasm] + L-proline [extracellular] | several | - | KLMA_30001 | -
symport: H+, L-proline [e]=>[c] | H+ [extracellular] + L-proline [extracellular] => H+ [cytoplasm] + L-proline [cytoplasm] | several | - | KLMA_20833 | -
antiport: H+ vs L-proline [e]<=>[c] | H+ [extracellular] + L-proline [cytoplasm] => H+ [cytoplasm] + L-proline [extracellular] | several | - | KLMA_50001 | -
symport: H+, L-proline [e]=>[c] | H+ [extracellular] + L-proline [extracellular] => H+ [cytoplasm] + L-proline [cytoplasm] | several | - | KLMA_50637 | -
antiport: H+ vs L-proline [e]<=>[c] | H+ [extracellular] + L-proline [cytoplasm] => H+ [cytoplasm] + L-proline [extracellular] | several | - | KLMA_60558 | -
symport: H+, L-proline [e]=>[c] | H+ [extracellular] + L-proline [extracellular] => H+ [cytoplasm] + L-proline [cytoplasm] | several | - | KLMA_10106 | -
antiport: H+ vs L-proline [e]<=>[c] | H+ [extracellular] + L-proline [cytoplasm] => H+ [cytoplasm] + L-proline [extracellular] | several | - | KLMA_70001 | -
symport: H+, L-proline [e]=>[c] | H+ [extracellular] + L-proline [extracellular] => H+ [cytoplasm] + L-proline [cytoplasm] | several | - | KLMA_60074 | -
antiport: H+ vs L-proline [e]<=>[c] | H+ [extracellular] + L-proline [cytoplasm] => H+ [cytoplasm] + L-proline [extracellular] | several | - | KLMA_20366 | -
symport: H+, L-proline [e]=>[c] | H+ [extracellular] + L-proline [extracellular] => H+ [cytoplasm] + L-proline [cytoplasm] | several | - | KLMA_10394 | -
antiport: H+ vs L-proline [e]<=>[c] | H+ [extracellular] + L-proline [cytoplasm] => H+ [cytoplasm] + L-proline [extracellular] | several | - | KLMA_30073 | -
symport: H+, L-proline [e]=>[c] | H+ [extracellular] + L-proline [extracellular] => H+ [cytoplasm] + L-proline [cytoplasm] | several | - | KLMA_10071 | -
antiport: H+ vs L-proline [e]<=>[c] | H+ [extracellular] + L-proline [cytoplasm] => H+ [cytoplasm] + L-proline [extracellular] | several | - | KLMA_50233 | -
symport: H+, L-proline [e]=>[c] | H+ [extracellular] + L-proline [extracellular] => H+ [cytoplasm] + L-proline [cytoplasm] | several | - | KLMA_80054 | -
antiport: H+ vs L-proline [e]<=>[c] | H+ [extracellular] + L-proline [cytoplasm] => H+ [cytoplasm] + L-proline [extracellular] | several | - | KLMA_50232 | -
symport: H+, L-proline [e]=>[c] | H+ [extracellular] + L-proline [extracellular] => H+ [cytoplasm] + L-proline [cytoplasm] | several | - | KLMA_30509 | -
antiport: H+ vs L-proline [e]<=>[c] | H+ [extracellular] + L-proline [cytoplasm] => H+ [cytoplasm] + L-proline [extracellular] | several | - | KLMA_10532 | -
symport: H+, L-proline [e]=>[c] | H+ [extracellular] + L-proline [extracellular] => H+ [cytoplasm] + L-proline [cytoplasm] | several | - | KLMA_10107 | -
antiport: H+ vs L-proline [e]<=>[c] | H+ [extracellular] + L-proline [cytoplasm] => H+ [cytoplasm] + L-proline [extracellular] | several | - | KLMA_40096 | -
symport: H+, L-proline [e]=>[c] | H+ [extracellular] + L-proline [extracellular] => H+ [cytoplasm] + L-proline [cytoplasm] | several | - | KLMA_30073 | -
antiport: H+ vs L-proline [e]<=>[c] | H+ [extracellular] + L-proline [cytoplasm] => H+ [cytoplasm] + L-proline [extracellular] | several | - | KLMA_80174 | -
symport: H+, L-proline [e]=>[c] | H+ [extracellular] + L-proline [extracellular] => H+ [cytoplasm] + L-proline [cytoplasm] | several | - | KLMA_70214 | -
antiport: H+ vs L-proline [e]<=>[c] | H+ [extracellular] + L-proline [cytoplasm] => H+ [cytoplasm] + L-proline [extracellular] | several | - | KLMA_20544 | -
symport: H+, L-proline [e]=>[c] | H+ [extracellular] + L-proline [extracellular] => H+ [cytoplasm] + L-proline [cytoplasm] | several | - | KLMA_80416 | -
antiport: H+ vs L-proline [e]<=>[c] | H+ [extracellular] + L-proline [cytoplasm] => H+ [cytoplasm] + L-proline [extracellular] | several | - | KLMA_20151 | -
symport: H+, L-proline [e]=>[c] | H+ [extracellular] + L-proline [extracellular] => H+ [cytoplasm] + L-proline [cytoplasm] | several | - | KLMA_30017 | -
antiport: H+ vs L-proline [e]<=>[c] | H+ [extracellular] + L-proline [cytoplasm] => H+ [cytoplasm] + L-proline [extracellular] | several | - | KLMA_40084 | -
symport: H+, L-proline [e]=>[c] | H+ [extracellular] + L-proline [extracellular] => H+ [cytoplasm] + L-proline [cytoplasm] | several | - | KLMA_60221 | -
antiport: H+ vs L-proline [e]<=>[c] | H+ [extracellular] + L-proline [cytoplasm] => H+ [cytoplasm] + L-proline [extracellular] | several | - | KLMA_50139 | -
symport: H+, L-proline [e]=>[c] | H+ [extracellular] + L-proline [extracellular] => H+ [cytoplasm] + L-proline [cytoplasm] | several | - | KLMA_50232 | -
antiport: H+ vs L-proline [e]<=>[c] | H+ [extracellular] + L-proline [cytoplasm] => H+ [cytoplasm] + L-proline [extracellular] | several | - | KLMA_40123 | -
symport: H+, L-proline [e]=>[c] | H+ [extracellular] + L-proline [extracellular] => H+ [cytoplasm] + L-proline [cytoplasm] | several | - | KLMA_30352 | -
antiport: H+ vs L-proline [e]<=>[c] | H+ [extracellular] + L-proline [cytoplasm] => H+ [cytoplasm] + L-proline [extracellular] | several | - | KLMA_60074 | -
symport: H+, L-proline [e]=>[c] | H+ [extracellular] + L-proline [extracellular] => H+ [cytoplasm] + L-proline [cytoplasm] | several | - | KLMA_50507 | -
antiport: H+ vs L-proline [e]<=>[c] | H+ [extracellular] + L-proline [cytoplasm] => H+ [cytoplasm] + L-proline [extracellular] | several | - | KLMA_10789 | -
symport: H+, L-proline [e]=>[c] | H+ [extracellular] + L-proline [extracellular] => H+ [cytoplasm] + L-proline [cytoplasm] | several | - | KLMA_10532 | -
antiport: H+ vs L-proline [e]<=>[c] | H+ [extracellular] + L-proline [cytoplasm] => H+ [cytoplasm] + L-proline [extracellular] | several | - | KLMA_10394 | -
symport: H+, L-proline [e]=>[c] | H+ [extracellular] + L-proline [extracellular] => H+ [cytoplasm] + L-proline [cytoplasm] | several | - | KLMA_10386 | -
antiport: H+ vs L-proline [e]<=>[c] | H+ [extracellular] + L-proline [cytoplasm] => H+ [cytoplasm] + L-proline [extracellular] | several | - | KLMA_10071 | -
symport: H+, L-proline [e]=>[c] | H+ [extracellular] + L-proline [extracellular] => H+ [cytoplasm] + L-proline [cytoplasm] | several | - | KLMA_70384 | -
antiport: H+ vs L-proline [e]<=>[c] | H+ [extracellular] + L-proline [cytoplasm] => H+ [cytoplasm] + L-proline [extracellular] | several | - | KLMA_80054 | -
symport: H+, L-proline [e]=>[c] | H+ [extracellular] + L-proline [extracellular] => H+ [cytoplasm] + L-proline [cytoplasm] | several | - | KLMA_80006 | -
antiport: H+ vs L-proline [e]<=>[c] | H+ [extracellular] + L-proline [cytoplasm] => H+ [cytoplasm] + L-proline [extracellular] | several | - | KLMA_80071 | -
symport: H+, L-proline [e]=>[c] | H+ [extracellular] + L-proline [extracellular] => H+ [cytoplasm] + L-proline [cytoplasm] | several | - | KLMA_10102 | -
antiport: H+ vs L-proline [e]<=>[c] | H+ [extracellular] + L-proline [cytoplasm] => H+ [cytoplasm] + L-proline [extracellular] | several | - | KLMA_10009 | -
symport: H+, L-proline [e]=>[c] | H+ [extracellular] + L-proline [extracellular] => H+ [cytoplasm] + L-proline [cytoplasm] | several | - | KLMA_80007 | -
symport: H+, L-proline [e]=>[c] | H+ [extracellular] + L-proline [extracellular] => H+ [cytoplasm] + L-proline [cytoplasm] | several | - | KLMA_60557 | -
symport: H+, L-proline [e]=>[c] | H+ [extracellular] + L-proline [extracellular] => H+ [cytoplasm] + L-proline [cytoplasm] | several | - | KLMA_70424 | -
symport: H+, L-proline [e]=>[c] | H+ [extracellular] + L-proline [extracellular] => H+ [cytoplasm] + L-proline [cytoplasm] | several | - | KLMA_80233 | -
symport: H+, L-proline [e]=>[c] | H+ [extracellular] + L-proline [extracellular] => H+ [cytoplasm] + L-proline [cytoplasm] | several | - | KLMA_70152 | -
symport: H+, L-proline [e]=>[c] | H+ [extracellular] + L-proline [extracellular] => H+ [cytoplasm] + L-proline [cytoplasm] | several | - | KLMA_80122 | -
symport: H+, L-proline [e]=>[c] | H+ [extracellular] + L-proline [extracellular] => H+ [cytoplasm] + L-proline [cytoplasm] | several | - | KLMA_40123 | -
symport: H+, L-proline [e]=>[c] | H+ [extracellular] + L-proline [extracellular] => H+ [cytoplasm] + L-proline [cytoplasm] | several | - | KLMA_10005 | -
antiport: H+ vs L-proline [e]<=>[c] | H+ [cytoplasm] + L-proline [extracellular] => H+ [extracellular] + L-proline [cytoplasm] | several | - | KLMA_30001 | -
antiport: H+ vs L-proline [e]<=>[c] | H+ [cytoplasm] + L-proline [extracellular] => H+ [extracellular] + L-proline [cytoplasm] | several | - | KLMA_50001 | -
antiport: H+ vs L-proline [e]<=>[c] | H+ [cytoplasm] + L-proline [extracellular] => H+ [extracellular] + L-proline [cytoplasm] | several | - | KLMA_60558 | -
antiport: H+ vs L-proline [e]<=>[c] | H+ [cytoplasm] + L-proline [extracellular] => H+ [extracellular] + L-proline [cytoplasm] | several | - | KLMA_70001 | -
antiport: H+ vs L-proline [e]<=>[c] | H+ [cytoplasm] + L-proline [extracellular] => H+ [extracellular] + L-proline [cytoplasm] | several | - | KLMA_20366 | -
antiport: H+ vs L-proline [e]<=>[c] | H+ [cytoplasm] + L-proline [extracellular] => H+ [extracellular] + L-proline [cytoplasm] | several | - | KLMA_30073 | -
antiport: H+ vs L-proline [e]<=>[c] | H+ [cytoplasm] + L-proline [extracellular] => H+ [extracellular] + L-proline [cytoplasm] | several | - | KLMA_50233 | -
antiport: H+ vs L-proline [e]<=>[c] | H+ [cytoplasm] + L-proline [extracellular] => H+ [extracellular] + L-proline [cytoplasm] | several | - | KLMA_50232 | -
antiport: H+ vs L-proline [e]<=>[c] | H+ [cytoplasm] + L-proline [extracellular] => H+ [extracellular] + L-proline [cytoplasm] | several | - | KLMA_10532 | -
antiport: H+ vs L-proline [e]<=>[c] | H+ [cytoplasm] + L-proline [extracellular] => H+ [extracellular] + L-proline [cytoplasm] | several | - | KLMA_40096 | -
antiport: H+ vs L-proline [e]<=>[c] | H+ [cytoplasm] + L-proline [extracellular] => H+ [extracellular] + L-proline [cytoplasm] | several | - | KLMA_80174 | -
antiport: H+ vs L-proline [e]<=>[c] | H+ [cytoplasm] + L-proline [extracellular] => H+ [extracellular] + L-proline [cytoplasm] | several | - | KLMA_20544 | -
antiport: H+ vs L-proline [e]<=>[c] | H+ [cytoplasm] + L-proline [extracellular] => H+ [extracellular] + L-proline [cytoplasm] | several | - | KLMA_20151 | -
antiport: H+ vs L-proline [e]<=>[c] | H+ [cytoplasm] + L-proline [extracellular] => H+ [extracellular] + L-proline [cytoplasm] | several | - | KLMA_40084 | -
antiport: H+ vs L-proline [e]<=>[c] | H+ [cytoplasm] + L-proline [extracellular] => H+ [extracellular] + L-proline [cytoplasm] | several | - | KLMA_50139 | -
antiport: H+ vs L-proline [e]<=>[c] | H+ [cytoplasm] + L-proline [extracellular] => H+ [extracellular] + L-proline [cytoplasm] | several | - | KLMA_40123 | -
antiport: H+ vs L-proline [e]<=>[c] | H+ [cytoplasm] + L-proline [extracellular] => H+ [extracellular] + L-proline [cytoplasm] | several | - | KLMA_60074 | -
antiport: H+ vs L-proline [e]<=>[c] | H+ [cytoplasm] + L-proline [extracellular] => H+ [extracellular] + L-proline [cytoplasm] | several | - | KLMA_10789 | -
antiport: H+ vs L-proline [e]<=>[c] | H+ [cytoplasm] + L-proline [extracellular] => H+ [extracellular] + L-proline [cytoplasm] | several | - | KLMA_10394 | -
antiport: H+ vs L-proline [e]<=>[c] | H+ [cytoplasm] + L-proline [extracellular] => H+ [extracellular] + L-proline [cytoplasm] | several | - | KLMA_10071 | -
antiport: H+ vs L-proline [e]<=>[c] | H+ [cytoplasm] + L-proline [extracellular] => H+ [extracellular] + L-proline [cytoplasm] | several | - | KLMA_80054 | -
antiport: H+ vs L-proline [e]<=>[c] | H+ [cytoplasm] + L-proline [extracellular] => H+ [extracellular] + L-proline [cytoplasm] | several | - | KLMA_80071 | -
antiport: H+ vs L-proline [e]<=>[c] | H+ [cytoplasm] + L-proline [extracellular] => H+ [extracellular] + L-proline [cytoplasm] | several | - | KLMA_10009 | -
active diffusion: L-tryptophan [c]=>[e] | ATP [cytoplasm] + H2O [cytoplasm] + L-tryptophan [cytoplasm] => H+ [cytoplasm] + ADP [cytoplasm] + phosphate [cytoplasm] + L-tryptophan [extracellular] | several | - | KLMA_20471 | -
active diffusion: L-tryptophan [e]=>[c] | ATP [cytoplasm] + H2O [cytoplasm] + L-tryptophan [extracellular] => H+ [cytoplasm] + ADP [cytoplasm] + phosphate [cytoplasm] + L-tryptophan [cytoplasm] | several | - | KLMA_10655 | -
active diffusion: L-tryptophan [c]=>[e] | ATP [cytoplasm] + H2O [cytoplasm] + L-tryptophan [cytoplasm] => H+ [cytoplasm] + ADP [cytoplasm] + phosphate [cytoplasm] + L-tryptophan [extracellular] | several | - | KLMA_10655 | -
active diffusion: L-tryptophan [e]=>[c] | ATP [cytoplasm] + H2O [cytoplasm] + L-tryptophan [extracellular] => H+ [cytoplasm] + ADP [cytoplasm] + phosphate [cytoplasm] + L-tryptophan [cytoplasm] | several | - | KLMA_40244 | -
active diffusion: L-tryptophan [c]=>[e] | ATP [cytoplasm] + H2O [cytoplasm] + L-tryptophan [cytoplasm] => H+ [cytoplasm] + ADP [cytoplasm] + phosphate [cytoplasm] + L-tryptophan [extracellular] | several | - | KLMA_40244 | -
active diffusion: L-tryptophan [e]=>[c] | ATP [cytoplasm] + H2O [cytoplasm] + L-tryptophan [extracellular] => H+ [cytoplasm] + ADP [cytoplasm] + phosphate [cytoplasm] + L-tryptophan [cytoplasm] | several | - | KLMA_40245 | -
active diffusion: L-tryptophan [c]=>[e] | ATP [cytoplasm] + H2O [cytoplasm] + L-tryptophan [cytoplasm] => H+ [cytoplasm] + ADP [cytoplasm] + phosphate [cytoplasm] + L-tryptophan [extracellular] | several | - | KLMA_40245 | -
active diffusion: L-tryptophan [e]=>[c] | ATP [cytoplasm] + H2O [cytoplasm] + L-tryptophan [extracellular] => H+ [cytoplasm] + ADP [cytoplasm] + phosphate [cytoplasm] + L-tryptophan [cytoplasm] | several | - | KLMA_10653 | -
active diffusion: L-tryptophan [c]=>[e] | ATP [cytoplasm] + H2O [cytoplasm] + L-tryptophan [cytoplasm] => H+ [cytoplasm] + ADP [cytoplasm] + phosphate [cytoplasm] + L-tryptophan [extracellular] | several | - | KLMA_10653 | -
symport: H+, L-tryptophan [e]=>[c] | H+ [extracellular] + L-tryptophan [extracellular] => H+ [cytoplasm] + L-tryptophan [cytoplasm] | several | - | KLMA_50040 | -
antiport: H+ vs L-tryptophan [e]<=>[c] | L-tryptophan [cytoplasm] + H+ [extracellular] => H+ [cytoplasm] + L-tryptophan [extracellular] | several | - | KLMA_30001 | -
symport: H+, L-tryptophan [e]=>[c] | H+ [extracellular] + L-tryptophan [extracellular] => H+ [cytoplasm] + L-tryptophan [cytoplasm] | several | - | KLMA_10005 | -
antiport: H+ vs L-tryptophan [e]<=>[c] | L-tryptophan [cytoplasm] + H+ [extracellular] => H+ [cytoplasm] + L-tryptophan [extracellular] | several | - | KLMA_50001 | -
symport: H+, L-tryptophan [e]=>[c] | H+ [extracellular] + L-tryptophan [extracellular] => H+ [cytoplasm] + L-tryptophan [cytoplasm] | several | - | KLMA_20833 | -
antiport: H+ vs L-tryptophan [e]<=>[c] | L-tryptophan [cytoplasm] + H+ [extracellular] => H+ [cytoplasm] + L-tryptophan [extracellular] | several | - | KLMA_60558 | -
symport: H+, L-tryptophan [e]=>[c] | H+ [extracellular] + L-tryptophan [extracellular] => H+ [cytoplasm] + L-tryptophan [cytoplasm] | several | - | KLMA_50637 | -
antiport: H+ vs L-tryptophan [e]<=>[c] | L-tryptophan [cytoplasm] + H+ [extracellular] => H+ [cytoplasm] + L-tryptophan [extracellular] | several | - | KLMA_70001 | -
symport: H+, L-tryptophan [e]=>[c] | H+ [extracellular] + L-tryptophan [extracellular] => H+ [cytoplasm] + L-tryptophan [cytoplasm] | several | - | KLMA_10106 | -
antiport: H+ vs L-tryptophan [e]<=>[c] | L-tryptophan [cytoplasm] + H+ [extracellular] => H+ [cytoplasm] + L-tryptophan [extracellular] | several | - | KLMA_20366 | -
symport: H+, L-tryptophan [e]=>[c] | H+ [extracellular] + L-tryptophan [extracellular] => H+ [cytoplasm] + L-tryptophan [cytoplasm] | several | - | KLMA_60074 | -
antiport: H+ vs L-tryptophan [e]<=>[c] | L-tryptophan [cytoplasm] + H+ [extracellular] => H+ [cytoplasm] + L-tryptophan [extracellular] | several | - | KLMA_30073 | -
symport: H+, L-tryptophan [e]=>[c] | H+ [extracellular] + L-tryptophan [extracellular] => H+ [cytoplasm] + L-tryptophan [cytoplasm] | several | - | KLMA_10394 | -
antiport: H+ vs L-tryptophan [e]<=>[c] | L-tryptophan [cytoplasm] + H+ [extracellular] => H+ [cytoplasm] + L-tryptophan [extracellular] | several | - | KLMA_80416 | -
symport: H+, L-tryptophan [e]=>[c] | H+ [extracellular] + L-tryptophan [extracellular] => H+ [cytoplasm] + L-tryptophan [cytoplasm] | several | - | KLMA_10071 | -
antiport: H+ vs L-tryptophan [e]<=>[c] | L-tryptophan [cytoplasm] + H+ [extracellular] => H+ [cytoplasm] + L-tryptophan [extracellular] | several | - | KLMA_50233 | -
symport: H+, L-tryptophan [e]=>[c] | H+ [extracellular] + L-tryptophan [extracellular] => H+ [cytoplasm] + L-tryptophan [cytoplasm] | several | - | KLMA_80054 | -
antiport: H+ vs L-tryptophan [e]<=>[c] | L-tryptophan [cytoplasm] + H+ [extracellular] => H+ [cytoplasm] + L-tryptophan [extracellular] | several | - | KLMA_50232 | -
symport: H+, L-tryptophan [e]=>[c] | H+ [extracellular] + L-tryptophan [extracellular] => H+ [cytoplasm] + L-tryptophan [cytoplasm] | several | - | KLMA_30509 | -
antiport: H+ vs L-tryptophan [e]<=>[c] | L-tryptophan [cytoplasm] + H+ [extracellular] => H+ [cytoplasm] + L-tryptophan [extracellular] | several | - | KLMA_10532 | -
symport: H+, L-tryptophan [e]=>[c] | H+ [extracellular] + L-tryptophan [extracellular] => H+ [cytoplasm] + L-tryptophan [cytoplasm] | several | - | KLMA_10107 | -
antiport: H+ vs L-tryptophan [e]<=>[c] | L-tryptophan [cytoplasm] + H+ [extracellular] => H+ [cytoplasm] + L-tryptophan [extracellular] | several | - | KLMA_80174 | -
symport: H+, L-tryptophan [e]=>[c] | H+ [extracellular] + L-tryptophan [extracellular] => H+ [cytoplasm] + L-tryptophan [cytoplasm] | several | - | KLMA_70214 | -
antiport: H+ vs L-tryptophan [e]<=>[c] | L-tryptophan [cytoplasm] + H+ [extracellular] => H+ [cytoplasm] + L-tryptophan [extracellular] | several | - | KLMA_40096 | -
symport: H+, L-tryptophan [e]=>[c] | H+ [extracellular] + L-tryptophan [extracellular] => H+ [cytoplasm] + L-tryptophan [cytoplasm] | several | - | KLMA_30073 | -
antiport: H+ vs L-tryptophan [e]<=>[c] | L-tryptophan [cytoplasm] + H+ [extracellular] => H+ [cytoplasm] + L-tryptophan [extracellular] | several | - | KLMA_20544 | -
symport: H+, L-tryptophan [e]=>[c] | H+ [extracellular] + L-tryptophan [extracellular] => H+ [cytoplasm] + L-tryptophan [cytoplasm] | several | - | KLMA_80416 | -
antiport: H+ vs L-tryptophan [e]<=>[c] | L-tryptophan [cytoplasm] + H+ [extracellular] => H+ [cytoplasm] + L-tryptophan [extracellular] | several | - | KLMA_20151 | -
symport: H+, L-tryptophan [e]=>[c] | H+ [extracellular] + L-tryptophan [extracellular] => H+ [cytoplasm] + L-tryptophan [cytoplasm] | several | - | KLMA_30017 | -
antiport: H+ vs L-tryptophan [e]<=>[c] | L-tryptophan [cytoplasm] + H+ [extracellular] => H+ [cytoplasm] + L-tryptophan [extracellular] | several | - | KLMA_40084 | -
symport: H+, L-tryptophan [e]=>[c] | H+ [extracellular] + L-tryptophan [extracellular] => H+ [cytoplasm] + L-tryptophan [cytoplasm] | several | - | KLMA_60221 | -
antiport: H+ vs L-tryptophan [e]<=>[c] | L-tryptophan [cytoplasm] + H+ [extracellular] => H+ [cytoplasm] + L-tryptophan [extracellular] | several | - | KLMA_50139 | -
symport: H+, L-tryptophan [e]=>[c] | H+ [extracellular] + L-tryptophan [extracellular] => H+ [cytoplasm] + L-tryptophan [cytoplasm] | several | - | KLMA_50232 | -
antiport: H+ vs L-tryptophan [e]<=>[c] | L-tryptophan [cytoplasm] + H+ [extracellular] => H+ [cytoplasm] + L-tryptophan [extracellular] | several | - | KLMA_40123 | -
symport: H+, L-tryptophan [e]=>[c] | H+ [extracellular] + L-tryptophan [extracellular] => H+ [cytoplasm] + L-tryptophan [cytoplasm] | several | - | KLMA_30352 | -
antiport: H+ vs L-tryptophan [e]<=>[c] | L-tryptophan [cytoplasm] + H+ [extracellular] => H+ [cytoplasm] + L-tryptophan [extracellular] | several | - | KLMA_60074 | -
symport: H+, L-tryptophan [e]=>[c] | H+ [extracellular] + L-tryptophan [extracellular] => H+ [cytoplasm] + L-tryptophan [cytoplasm] | several | - | KLMA_50507 | -
antiport: H+ vs L-tryptophan [e]<=>[c] | L-tryptophan [cytoplasm] + H+ [extracellular] => H+ [cytoplasm] + L-tryptophan [extracellular] | several | - | KLMA_10789 | -
symport: H+, L-tryptophan [e]=>[c] | H+ [extracellular] + L-tryptophan [extracellular] => H+ [cytoplasm] + L-tryptophan [cytoplasm] | several | - | KLMA_10532 | -
antiport: H+ vs L-tryptophan [e]<=>[c] | L-tryptophan [cytoplasm] + H+ [extracellular] => H+ [cytoplasm] + L-tryptophan [extracellular] | several | - | KLMA_10394 | -
symport: H+, L-tryptophan [e]=>[c] | H+ [extracellular] + L-tryptophan [extracellular] => H+ [cytoplasm] + L-tryptophan [cytoplasm] | several | - | KLMA_10386 | -
antiport: H+ vs L-tryptophan [e]<=>[c] | L-tryptophan [cytoplasm] + H+ [extracellular] => H+ [cytoplasm] + L-tryptophan [extracellular] | several | - | KLMA_10071 | -
symport: H+, L-tryptophan [e]=>[c] | H+ [extracellular] + L-tryptophan [extracellular] => H+ [cytoplasm] + L-tryptophan [cytoplasm] | several | - | KLMA_70384 | -
antiport: H+ vs L-tryptophan [e]<=>[c] | L-tryptophan [cytoplasm] + H+ [extracellular] => H+ [cytoplasm] + L-tryptophan [extracellular] | several | - | KLMA_80054 | -
symport: H+, L-tryptophan [e]=>[c] | H+ [extracellular] + L-tryptophan [extracellular] => H+ [cytoplasm] + L-tryptophan [cytoplasm] | several | - | KLMA_20681 | -
antiport: H+ vs L-tryptophan [e]<=>[c] | L-tryptophan [cytoplasm] + H+ [extracellular] => H+ [cytoplasm] + L-tryptophan [extracellular] | several | - | KLMA_80071 | -
symport: H+, L-tryptophan [e]=>[c] | H+ [extracellular] + L-tryptophan [extracellular] => H+ [cytoplasm] + L-tryptophan [cytoplasm] | several | - | KLMA_80006 | -
antiport: H+ vs L-tryptophan [e]<=>[c] | L-tryptophan [cytoplasm] + H+ [extracellular] => H+ [cytoplasm] + L-tryptophan [extracellular] | several | - | KLMA_10009 | -
symport: H+, L-tryptophan [e]=>[c] | H+ [extracellular] + L-tryptophan [extracellular] => H+ [cytoplasm] + L-tryptophan [cytoplasm] | several | - | KLMA_80007 | -
symport: H+, L-tryptophan [e]=>[c] | H+ [extracellular] + L-tryptophan [extracellular] => H+ [cytoplasm] + L-tryptophan [cytoplasm] | several | - | KLMA_60557 | -
symport: H+, L-tryptophan [e]=>[c] | H+ [extracellular] + L-tryptophan [extracellular] => H+ [cytoplasm] + L-tryptophan [cytoplasm] | several | - | KLMA_10102 | -
symport: H+, L-tryptophan [e]=>[c] | H+ [extracellular] + L-tryptophan [extracellular] => H+ [cytoplasm] + L-tryptophan [cytoplasm] | several | - | KLMA_70424 | -
symport: H+, L-tryptophan [e]=>[c] | H+ [extracellular] + L-tryptophan [extracellular] => H+ [cytoplasm] + L-tryptophan [cytoplasm] | several | - | KLMA_80233 | -
symport: H+, L-tryptophan [e]=>[c] | H+ [extracellular] + L-tryptophan [extracellular] => H+ [cytoplasm] + L-tryptophan [cytoplasm] | several | - | KLMA_70152 | -
symport: H+, L-tryptophan [e]=>[c] | H+ [extracellular] + L-tryptophan [extracellular] => H+ [cytoplasm] + L-tryptophan [cytoplasm] | several | - | KLMA_80122 | -
symport: H+, L-tryptophan [e]=>[c] | H+ [extracellular] + L-tryptophan [extracellular] => H+ [cytoplasm] + L-tryptophan [cytoplasm] | several | - | KLMA_40123 | -
antiport: H+ vs L-tryptophan [e]<=>[c] | H+ [cytoplasm] + L-tryptophan [extracellular] => L-tryptophan [cytoplasm] + H+ [extracellular] | several | - | KLMA_30001 | -
antiport: H+ vs L-tryptophan [e]<=>[c] | H+ [cytoplasm] + L-tryptophan [extracellular] => L-tryptophan [cytoplasm] + H+ [extracellular] | several | - | KLMA_50001 | -
antiport: H+ vs L-tryptophan [e]<=>[c] | H+ [cytoplasm] + L-tryptophan [extracellular] => L-tryptophan [cytoplasm] + H+ [extracellular] | several | - | KLMA_60558 | -
antiport: H+ vs L-tryptophan [e]<=>[c] | H+ [cytoplasm] + L-tryptophan [extracellular] => L-tryptophan [cytoplasm] + H+ [extracellular] | several | - | KLMA_70001 | -
antiport: H+ vs L-tryptophan [e]<=>[c] | H+ [cytoplasm] + L-tryptophan [extracellular] => L-tryptophan [cytoplasm] + H+ [extracellular] | several | - | KLMA_20366 | -
antiport: H+ vs L-tryptophan [e]<=>[c] | H+ [cytoplasm] + L-tryptophan [extracellular] => L-tryptophan [cytoplasm] + H+ [extracellular] | several | - | KLMA_30073 | -
antiport: H+ vs L-tryptophan [e]<=>[c] | H+ [cytoplasm] + L-tryptophan [extracellular] => L-tryptophan [cytoplasm] + H+ [extracellular] | several | - | KLMA_80416 | -
antiport: H+ vs L-tryptophan [e]<=>[c] | H+ [cytoplasm] + L-tryptophan [extracellular] => L-tryptophan [cytoplasm] + H+ [extracellular] | several | - | KLMA_50233 | -
antiport: H+ vs L-tryptophan [e]<=>[c] | H+ [cytoplasm] + L-tryptophan [extracellular] => L-tryptophan [cytoplasm] + H+ [extracellular] | several | - | KLMA_50232 | -
antiport: H+ vs L-tryptophan [e]<=>[c] | H+ [cytoplasm] + L-tryptophan [extracellular] => L-tryptophan [cytoplasm] + H+ [extracellular] | several | - | KLMA_10532 | -
antiport: H+ vs L-tryptophan [e]<=>[c] | H+ [cytoplasm] + L-tryptophan [extracellular] => L-tryptophan [cytoplasm] + H+ [extracellular] | several | - | KLMA_80174 | -
antiport: H+ vs L-tryptophan [e]<=>[c] | H+ [cytoplasm] + L-tryptophan [extracellular] => L-tryptophan [cytoplasm] + H+ [extracellular] | several | - | KLMA_40096 | -
antiport: H+ vs L-tryptophan [e]<=>[c] | H+ [cytoplasm] + L-tryptophan [extracellular] => L-tryptophan [cytoplasm] + H+ [extracellular] | several | - | KLMA_20544 | -
antiport: H+ vs L-tryptophan [e]<=>[c] | H+ [cytoplasm] + L-tryptophan [extracellular] => L-tryptophan [cytoplasm] + H+ [extracellular] | several | - | KLMA_20151 | -
antiport: H+ vs L-tryptophan [e]<=>[c] | H+ [cytoplasm] + L-tryptophan [extracellular] => L-tryptophan [cytoplasm] + H+ [extracellular] | several | - | KLMA_40084 | -
antiport: H+ vs L-tryptophan [e]<=>[c] | H+ [cytoplasm] + L-tryptophan [extracellular] => L-tryptophan [cytoplasm] + H+ [extracellular] | several | - | KLMA_50139 | -
antiport: H+ vs L-tryptophan [e]<=>[c] | H+ [cytoplasm] + L-tryptophan [extracellular] => L-tryptophan [cytoplasm] + H+ [extracellular] | several | - | KLMA_40123 | -
antiport: H+ vs L-tryptophan [e]<=>[c] | H+ [cytoplasm] + L-tryptophan [extracellular] => L-tryptophan [cytoplasm] + H+ [extracellular] | several | - | KLMA_60074 | -
antiport: H+ vs L-tryptophan [e]<=>[c] | H+ [cytoplasm] + L-tryptophan [extracellular] => L-tryptophan [cytoplasm] + H+ [extracellular] | several | - | KLMA_10789 | -
antiport: H+ vs L-tryptophan [e]<=>[c] | H+ [cytoplasm] + L-tryptophan [extracellular] => L-tryptophan [cytoplasm] + H+ [extracellular] | several | - | KLMA_10394 | -
antiport: H+ vs L-tryptophan [e]<=>[c] | H+ [cytoplasm] + L-tryptophan [extracellular] => L-tryptophan [cytoplasm] + H+ [extracellular] | several | - | KLMA_10071 | -
antiport: H+ vs L-tryptophan [e]<=>[c] | H+ [cytoplasm] + L-tryptophan [extracellular] => L-tryptophan [cytoplasm] + H+ [extracellular] | several | - | KLMA_80054 | -
antiport: H+ vs L-tryptophan [e]<=>[c] | H+ [cytoplasm] + L-tryptophan [extracellular] => L-tryptophan [cytoplasm] + H+ [extracellular] | several | - | KLMA_80071 | -
antiport: H+ vs L-tryptophan [e]<=>[c] | H+ [cytoplasm] + L-tryptophan [extracellular] => L-tryptophan [cytoplasm] + H+ [extracellular] | several | - | KLMA_10009 | -
active diffusion: L-tyrosine [c]=>[e] | ATP [cytoplasm] + H2O [cytoplasm] + L-tyrosine [cytoplasm] => H+ [cytoplasm] + ADP [cytoplasm] + phosphate [cytoplasm] + L-tyrosine [extracellular] | several | - | KLMA_20471 | -
active diffusion: L-tyrosine [e]=>[c] | ATP [cytoplasm] + H2O [cytoplasm] + L-tyrosine [extracellular] => H+ [cytoplasm] + ADP [cytoplasm] + phosphate [cytoplasm] + L-tyrosine [cytoplasm] | several | - | KLMA_10655 | -
active diffusion: L-tyrosine [c]=>[e] | ATP [cytoplasm] + H2O [cytoplasm] + L-tyrosine [cytoplasm] => H+ [cytoplasm] + ADP [cytoplasm] + phosphate [cytoplasm] + L-tyrosine [extracellular] | several | - | KLMA_10655 | -
active diffusion: L-tyrosine [e]=>[c] | ATP [cytoplasm] + H2O [cytoplasm] + L-tyrosine [extracellular] => H+ [cytoplasm] + ADP [cytoplasm] + phosphate [cytoplasm] + L-tyrosine [cytoplasm] | several | - | KLMA_40244 | -
active diffusion: L-tyrosine [c]=>[e] | ATP [cytoplasm] + H2O [cytoplasm] + L-tyrosine [cytoplasm] => H+ [cytoplasm] + ADP [cytoplasm] + phosphate [cytoplasm] + L-tyrosine [extracellular] | several | - | KLMA_40244 | -
active diffusion: L-tyrosine [e]=>[c] | ATP [cytoplasm] + H2O [cytoplasm] + L-tyrosine [extracellular] => H+ [cytoplasm] + ADP [cytoplasm] + phosphate [cytoplasm] + L-tyrosine [cytoplasm] | several | - | KLMA_40245 | -
active diffusion: L-tyrosine [c]=>[e] | ATP [cytoplasm] + H2O [cytoplasm] + L-tyrosine [cytoplasm] => H+ [cytoplasm] + ADP [cytoplasm] + phosphate [cytoplasm] + L-tyrosine [extracellular] | several | - | KLMA_40245 | -
active diffusion: L-tyrosine [e]=>[c] | ATP [cytoplasm] + H2O [cytoplasm] + L-tyrosine [extracellular] => H+ [cytoplasm] + ADP [cytoplasm] + phosphate [cytoplasm] + L-tyrosine [cytoplasm] | several | - | KLMA_10653 | -
active diffusion: L-tyrosine [c]=>[e] | ATP [cytoplasm] + H2O [cytoplasm] + L-tyrosine [cytoplasm] => H+ [cytoplasm] + ADP [cytoplasm] + phosphate [cytoplasm] + L-tyrosine [extracellular] | several | - | KLMA_10653 | -
symport: H+, L-tyrosine [e]=>[c] | H+ [extracellular] + L-tyrosine [extracellular] => H+ [cytoplasm] + L-tyrosine [cytoplasm] | several | - | KLMA_50040 | -
antiport: H+ vs L-tyrosine [e]<=>[c] | H+ [extracellular] + L-tyrosine [cytoplasm] => H+ [cytoplasm] + L-tyrosine [extracellular] | several | - | KLMA_30001 | -
symport: H+, L-tyrosine [e]=>[c] | H+ [extracellular] + L-tyrosine [extracellular] => H+ [cytoplasm] + L-tyrosine [cytoplasm] | several | - | KLMA_10005 | -
antiport: H+ vs L-tyrosine [e]<=>[c] | H+ [extracellular] + L-tyrosine [cytoplasm] => H+ [cytoplasm] + L-tyrosine [extracellular] | several | - | KLMA_50001 | -
symport: H+, L-tyrosine [e]=>[c] | H+ [extracellular] + L-tyrosine [extracellular] => H+ [cytoplasm] + L-tyrosine [cytoplasm] | several | - | KLMA_20833 | -
antiport: H+ vs L-tyrosine [e]<=>[c] | H+ [extracellular] + L-tyrosine [cytoplasm] => H+ [cytoplasm] + L-tyrosine [extracellular] | several | - | KLMA_60558 | -
symport: H+, L-tyrosine [e]=>[c] | H+ [extracellular] + L-tyrosine [extracellular] => H+ [cytoplasm] + L-tyrosine [cytoplasm] | several | - | KLMA_50637 | -
antiport: H+ vs L-tyrosine [e]<=>[c] | H+ [extracellular] + L-tyrosine [cytoplasm] => H+ [cytoplasm] + L-tyrosine [extracellular] | several | - | KLMA_70001 | -
symport: H+, L-tyrosine [e]=>[c] | H+ [extracellular] + L-tyrosine [extracellular] => H+ [cytoplasm] + L-tyrosine [cytoplasm] | several | - | KLMA_10106 | -
antiport: H+ vs L-tyrosine [e]<=>[c] | H+ [extracellular] + L-tyrosine [cytoplasm] => H+ [cytoplasm] + L-tyrosine [extracellular] | several | - | KLMA_20366 | -
symport: H+, L-tyrosine [e]=>[c] | H+ [extracellular] + L-tyrosine [extracellular] => H+ [cytoplasm] + L-tyrosine [cytoplasm] | several | - | KLMA_60074 | -
antiport: H+ vs L-tyrosine [e]<=>[c] | H+ [extracellular] + L-tyrosine [cytoplasm] => H+ [cytoplasm] + L-tyrosine [extracellular] | several | - | KLMA_30073 | -
symport: H+, L-tyrosine [e]=>[c] | H+ [extracellular] + L-tyrosine [extracellular] => H+ [cytoplasm] + L-tyrosine [cytoplasm] | several | - | KLMA_10394 | -
antiport: H+ vs L-tyrosine [e]<=>[c] | H+ [extracellular] + L-tyrosine [cytoplasm] => H+ [cytoplasm] + L-tyrosine [extracellular] | several | - | KLMA_80416 | -
symport: H+, L-tyrosine [e]=>[c] | H+ [extracellular] + L-tyrosine [extracellular] => H+ [cytoplasm] + L-tyrosine [cytoplasm] | several | - | KLMA_10071 | -
antiport: H+ vs L-tyrosine [e]<=>[c] | H+ [extracellular] + L-tyrosine [cytoplasm] => H+ [cytoplasm] + L-tyrosine [extracellular] | several | - | KLMA_50233 | -
symport: H+, L-tyrosine [e]=>[c] | H+ [extracellular] + L-tyrosine [extracellular] => H+ [cytoplasm] + L-tyrosine [cytoplasm] | several | - | KLMA_80054 | -
antiport: H+ vs L-tyrosine [e]<=>[c] | H+ [extracellular] + L-tyrosine [cytoplasm] => H+ [cytoplasm] + L-tyrosine [extracellular] | several | - | KLMA_50232 | -
symport: H+, L-tyrosine [e]=>[c] | H+ [extracellular] + L-tyrosine [extracellular] => H+ [cytoplasm] + L-tyrosine [cytoplasm] | several | - | KLMA_30509 | -
antiport: H+ vs L-tyrosine [e]<=>[c] | H+ [extracellular] + L-tyrosine [cytoplasm] => H+ [cytoplasm] + L-tyrosine [extracellular] | several | - | KLMA_10532 | -
symport: H+, L-tyrosine [e]=>[c] | H+ [extracellular] + L-tyrosine [extracellular] => H+ [cytoplasm] + L-tyrosine [cytoplasm] | several | - | KLMA_10107 | -
antiport: H+ vs L-tyrosine [e]<=>[c] | H+ [extracellular] + L-tyrosine [cytoplasm] => H+ [cytoplasm] + L-tyrosine [extracellular] | several | - | KLMA_80174 | -
symport: H+, L-tyrosine [e]=>[c] | H+ [extracellular] + L-tyrosine [extracellular] => H+ [cytoplasm] + L-tyrosine [cytoplasm] | several | - | KLMA_70214 | -
antiport: H+ vs L-tyrosine [e]<=>[c] | H+ [extracellular] + L-tyrosine [cytoplasm] => H+ [cytoplasm] + L-tyrosine [extracellular] | several | - | KLMA_40096 | -
symport: H+, L-tyrosine [e]=>[c] | H+ [extracellular] + L-tyrosine [extracellular] => H+ [cytoplasm] + L-tyrosine [cytoplasm] | several | - | KLMA_30073 | -
antiport: H+ vs L-tyrosine [e]<=>[c] | H+ [extracellular] + L-tyrosine [cytoplasm] => H+ [cytoplasm] + L-tyrosine [extracellular] | several | - | KLMA_20544 | -
symport: H+, L-tyrosine [e]=>[c] | H+ [extracellular] + L-tyrosine [extracellular] => H+ [cytoplasm] + L-tyrosine [cytoplasm] | several | - | KLMA_80416 | -
antiport: H+ vs L-tyrosine [e]<=>[c] | H+ [extracellular] + L-tyrosine [cytoplasm] => H+ [cytoplasm] + L-tyrosine [extracellular] | several | - | KLMA_20151 | -
symport: H+, L-tyrosine [e]=>[c] | H+ [extracellular] + L-tyrosine [extracellular] => H+ [cytoplasm] + L-tyrosine [cytoplasm] | several | - | KLMA_30017 | -
antiport: H+ vs L-tyrosine [e]<=>[c] | H+ [extracellular] + L-tyrosine [cytoplasm] => H+ [cytoplasm] + L-tyrosine [extracellular] | several | - | KLMA_40084 | -
symport: H+, L-tyrosine [e]=>[c] | H+ [extracellular] + L-tyrosine [extracellular] => H+ [cytoplasm] + L-tyrosine [cytoplasm] | several | - | KLMA_60221 | -
antiport: H+ vs L-tyrosine [e]<=>[c] | H+ [extracellular] + L-tyrosine [cytoplasm] => H+ [cytoplasm] + L-tyrosine [extracellular] | several | - | KLMA_50139 | -
symport: H+, L-tyrosine [e]=>[c] | H+ [extracellular] + L-tyrosine [extracellular] => H+ [cytoplasm] + L-tyrosine [cytoplasm] | several | - | KLMA_50232 | -
antiport: H+ vs L-tyrosine [e]<=>[c] | H+ [extracellular] + L-tyrosine [cytoplasm] => H+ [cytoplasm] + L-tyrosine [extracellular] | several | - | KLMA_40123 | -
symport: H+, L-tyrosine [e]=>[c] | H+ [extracellular] + L-tyrosine [extracellular] => H+ [cytoplasm] + L-tyrosine [cytoplasm] | several | - | KLMA_30352 | -
antiport: H+ vs L-tyrosine [e]<=>[c] | H+ [extracellular] + L-tyrosine [cytoplasm] => H+ [cytoplasm] + L-tyrosine [extracellular] | several | - | KLMA_60074 | -
symport: H+, L-tyrosine [e]=>[c] | H+ [extracellular] + L-tyrosine [extracellular] => H+ [cytoplasm] + L-tyrosine [cytoplasm] | several | - | KLMA_50507 | -
antiport: H+ vs L-tyrosine [e]<=>[c] | H+ [extracellular] + L-tyrosine [cytoplasm] => H+ [cytoplasm] + L-tyrosine [extracellular] | several | - | KLMA_10789 | -
symport: H+, L-tyrosine [e]=>[c] | H+ [extracellular] + L-tyrosine [extracellular] => H+ [cytoplasm] + L-tyrosine [cytoplasm] | several | - | KLMA_10532 | -
antiport: H+ vs L-tyrosine [e]<=>[c] | H+ [extracellular] + L-tyrosine [cytoplasm] => H+ [cytoplasm] + L-tyrosine [extracellular] | several | - | KLMA_10394 | -
symport: H+, L-tyrosine [e]=>[c] | H+ [extracellular] + L-tyrosine [extracellular] => H+ [cytoplasm] + L-tyrosine [cytoplasm] | several | - | KLMA_10386 | -
antiport: H+ vs L-tyrosine [e]<=>[c] | H+ [extracellular] + L-tyrosine [cytoplasm] => H+ [cytoplasm] + L-tyrosine [extracellular] | several | - | KLMA_10071 | -
symport: H+, L-tyrosine [e]=>[c] | H+ [extracellular] + L-tyrosine [extracellular] => H+ [cytoplasm] + L-tyrosine [cytoplasm] | several | - | KLMA_70384 | -
antiport: H+ vs L-tyrosine [e]<=>[c] | H+ [extracellular] + L-tyrosine [cytoplasm] => H+ [cytoplasm] + L-tyrosine [extracellular] | several | - | KLMA_80054 | -

Subsystem: Transport